# Biosynthesis of amino acids - Klebsiella pneumoniae subsp. pneumoniae HS11286
KEGG pathway kpm01230
Organism: Klebsiella pneumoniae subsp. pneumoniae HS11286 (Prokaryotes > Bacteria > Enterobacteria > Klebsiella)
Projected from a reference pathway through KEGG orthologs, so not all of it need apply to this organism.
Class: Pathway map

This map presents a modular architecture of the biosynthesis pathways of twenty amino acids, which may be viewed as consisting of the core part and its extensions. The core part is the KEGG module for conversion of three-carbon compounds from glyceraldehyde-3P to pyruvate, together with the pathways around serine and glycine. This KEGG module is the most conserved one in the KEGG MODULE database and is found in almost all the completely sequenced genomes. The extensions are the pathways containing the reaction modules RM001, RM033, RM032, and RM002 for biosynthesis of branched-chain amino acids (left) and basic amino acids (bottom), and the pathways for biosynthesis of histidine and aromatic amino acids (top right). It is interesting to note that the so-called essential amino acids that cannot be synthesized in human and other organisms generally appear in these extensions. Furthermore, the bottom extension of basic amino acids appears to be most divergent containing multiple pathways for lysine biosynthesis and multiple gene sets for arginine biosynthesis.

Valine/isoleucine biosynthesis, pyruvate => valine / 2-oxobutanoate => isoleucine (module M00019, complete in this genome):
Step 1: Pyruvate => (S)-2-Acetolactate. (S)-2-Acetolactate + CO2 <=> 2 Pyruvate (R00226, EC 2.2.1.6). Catalysed by acetolactate synthase I/II/III large subunit: KPHS_01140, KPHS_07980, KPHS_30400, KPHS_41600, KPHS_44260, KPHS_52450; acetolactate synthase I/III small subunit: KPHS_07990, KPHS_52440; acetolactate synthase II small subunit: KPHS_01150.
Step 2: (S)-2-Acetolactate <=> 3-Hydroxy-3-methyl-2-oxobutanoic acid (R05071, EC 1.1.1.86). Catalysed by ketol-acid reductoisomerase: KPHS_01200.
Step 3: 3-Hydroxy-3-methyl-2-oxobutanoic acid => (R)-2,3-Dihydroxy-3-methylbutanoate. (R)-2,3-Dihydroxy-3-methylbutanoate + NADP+ <=> 3-Hydroxy-3-methyl-2-oxobutanoic acid + NADPH + H+ (R04440, EC 1.1.1.86). Catalysed by ketol-acid reductoisomerase: KPHS_01200.
  Alternative to steps 2-3: (S)-2-Acetolactate => (R)-2,3-Dihydroxy-3-methylbutanoate. (R)-2,3-Dihydroxy-3-methylbutanoate + NADP+ <=> (S)-2-Acetolactate + NADPH + H+ (R04439, EC 1.1.1.86). Catalysed by ketol-acid reductoisomerase: KPHS_01200.
Step 4: (R)-2,3-Dihydroxy-3-methylbutanoate => 3-Methyl-2-oxobutanoic acid. (R)-2,3-Dihydroxy-3-methylbutanoate <=> 3-Methyl-2-oxobutanoic acid + H2O (R04441, EC 4.2.1.9). Catalysed by dihydroxy-acid dehydratase: KPHS_01170.
Step 5: 3-Methyl-2-oxobutanoic acid <=> L-Valine. L-Valine + 2-Oxoglutarate <=> 3-Methyl-2-oxobutanoic acid + L-Glutamate (R01214, EC 2.6.1.42). Catalysed by branched-chain amino acid aminotransferase: KPHS_01160.
Step 6: New starting compound: 2-Oxobutanoate => (S)-2-Aceto-2-hydroxybutanoate. Pyruvate + 2-Oxobutanoate <=> (S)-2-Aceto-2-hydroxybutanoate + CO2 (R08648, EC 2.2.1.6). Catalysed by acetolactate synthase I/II/III large subunit: KPHS_01140, KPHS_07980, KPHS_30400, KPHS_41600, KPHS_44260, KPHS_52450; acetolactate synthase I/III small subunit: KPHS_07990, KPHS_52440; acetolactate synthase II small subunit: KPHS_01150.
Step 7: (S)-2-Aceto-2-hydroxybutanoate <=> (R)-3-Hydroxy-3-methyl-2-oxopentanoate (R05069, EC 1.1.1.86). Catalysed by ketol-acid reductoisomerase: KPHS_01200.
Step 8: (R)-3-Hydroxy-3-methyl-2-oxopentanoate => (R)-2,3-Dihydroxy-3-methylpentanoate. (R)-2,3-Dihydroxy-3-methylpentanoate + NADP+ <=> (R)-3-Hydroxy-3-methyl-2-oxopentanoate + NADPH + H+ (R05068, EC 1.1.1.86). Catalysed by ketol-acid reductoisomerase: KPHS_01200.
Step 9: (R)-2,3-Dihydroxy-3-methylpentanoate => (S)-3-Methyl-2-oxopentanoic acid. (R)-2,3-Dihydroxy-3-methylpentanoate <=> (S)-3-Methyl-2-oxopentanoic acid + H2O (R05070, EC 4.2.1.9). Catalysed by dihydroxy-acid dehydratase: KPHS_01170.
Step 10: (S)-3-Methyl-2-oxopentanoic acid <=> L-Isoleucine. L-Isoleucine + 2-Oxoglutarate <=> (S)-3-Methyl-2-oxopentanoic acid + L-Glutamate (R02199, EC 2.6.1.42). Catalysed by branched-chain amino acid aminotransferase: KPHS_01160.

Lysine biosynthesis, succinyl-DAP pathway, aspartate => lysine (module M00016, complete in this genome):
Step 1: L-Aspartate => 4-Phospho-L-aspartate. ATP + L-Aspartate <=> ADP + 4-Phospho-L-aspartate (R00480, EC 2.7.2.4). Catalysed by aspartate kinase: KPHS_02460; bifunctional aspartokinase / homoserine dehydrogenase 1: KPHS_07120; bifunctional aspartokinase / homoserine dehydrogenase 2: KPHS_00870.
Step 2: 4-Phospho-L-aspartate => L-Aspartate 4-semialdehyde. L-Aspartate 4-semialdehyde + Orthophosphate + NADP+ <=> 4-Phospho-L-aspartate + NADPH + H+ (R02291, EC 1.2.1.11). Catalysed by aspartate-semialdehyde dehydrogenase: KPHS_27230, KPHS_49510.
Step 3: L-Aspartate 4-semialdehyde => (2S,4S)-4-Hydroxy-2,3,4,5-tetrahydrodipicolinate. L-Aspartate 4-semialdehyde + Pyruvate <=> (2S,4S)-4-Hydroxy-2,3,4,5-tetrahydrodipicolinate + H2O (R10147, EC 4.3.3.7). Catalysed by 4-hydroxy-tetrahydrodipicolinate synthase: KPHS_25570, KPHS_34300, KPHS_38840.
Step 4: (2S,4S)-4-Hydroxy-2,3,4,5-tetrahydrodipicolinate => 2,3,4,5-Tetrahydrodipicolinate. 2,3,4,5-Tetrahydrodipicolinate + NAD+ + H2O <=> (2S,4S)-4-Hydroxy-2,3,4,5-tetrahydrodipicolinate + NADH + H+ (R04198, EC 1.17.1.8). Catalysed by 4-hydroxy-tetrahydrodipicolinate reductase: KPHS_07490. Alternatively: 2,3,4,5-Tetrahydrodipicolinate + NADP+ + H2O <=> (2S,4S)-4-Hydroxy-2,3,4,5-tetrahydrodipicolinate + NADPH + H+ (R04199, EC 1.17.1.8). Catalysed by 4-hydroxy-tetrahydrodipicolinate reductase: KPHS_07490.
Step 5: 2,3,4,5-Tetrahydrodipicolinate => N-Succinyl-2-L-amino-6-oxoheptanedioate. Succinyl-CoA + 2,3,4,5-Tetrahydrodipicolinate + H2O <=> CoA + N-Succinyl-2-L-amino-6-oxoheptanedioate (R04365, EC 2.3.1.117). Catalysed by 2,3,4,5-tetrahydropyridine-2,6-dicarboxylate N-succinyltransferase: KPHS_09130.
Step 6: N-Succinyl-2-L-amino-6-oxoheptanedioate => N-Succinyl-LL-2,6-diaminoheptanedioate. N-Succinyl-LL-2,6-diaminoheptanedioate + 2-Oxoglutarate <=> N-Succinyl-2-L-amino-6-oxoheptanedioate + L-Glutamate (R04475, EC 2.6.1.17). Catalysed by acetylornithine/N-succinyldiaminopimelate aminotransferase: KPHS_48960.
Step 7: N-Succinyl-LL-2,6-diaminoheptanedioate => LL-2,6-Diaminoheptanedioate. N-Succinyl-LL-2,6-diaminoheptanedioate + H2O <=> Succinate + LL-2,6-Diaminoheptanedioate (R02734, EC 3.5.1.18). Catalysed by succinyl-diaminopimelate desuccinylase: KPHS_26810, KPHS_38760.
Step 8: LL-2,6-Diaminoheptanedioate <=> meso-2,6-Diaminoheptanedioate (R02735, EC 5.1.1.7). Catalysed by diaminopimelate epimerase: KPHS_01530.
Step 9: meso-2,6-Diaminoheptanedioate => L-Lysine. meso-2,6-Diaminoheptanedioate <=> L-Lysine + CO2 (R00451, EC 4.1.1.20). Catalysed by diaminopimelate decarboxylase: KPHS_43170.

Methionine biosynthesis, aspartate => homoserine => methionine (module M00017, complete in this genome):
Step 1: L-Aspartate => 4-Phospho-L-aspartate. Reaction R00480 (KPHS_02460, KPHS_07120, KPHS_00870), as in step 1 of module M00016.
Step 2: 4-Phospho-L-aspartate => L-Aspartate 4-semialdehyde. Reaction R02291 (KPHS_27230, KPHS_49510), as in step 2 of module M00016.
Step 3: L-Aspartate 4-semialdehyde => L-Homoserine. L-Homoserine + NAD+ <=> L-Aspartate 4-semialdehyde + NADH + H+ (R01773, EC 1.1.1.3). Catalysed by bifunctional aspartokinase / homoserine dehydrogenase 1: KPHS_07120; bifunctional aspartokinase / homoserine dehydrogenase 2: KPHS_00870. Alternatively: L-Homoserine + NADP+ <=> L-Aspartate 4-semialdehyde + NADPH + H+ (R01775, EC 1.1.1.3). Catalysed by bifunctional aspartokinase / homoserine dehydrogenase 1: KPHS_07120; bifunctional aspartokinase / homoserine dehydrogenase 2: KPHS_00870.
Step 4: L-Homoserine => O-Succinyl-L-homoserine. Succinyl-CoA + L-Homoserine <=> CoA + O-Succinyl-L-homoserine (R01777, EC 2.3.1.46). Catalysed by homoserine O-succinyltransferase/O-acetyltransferase: KPHS_02280.
Step 5: O-Succinyl-L-homoserine => L-Cystathionine. O-Succinyl-L-homoserine + L-Cysteine <=> L-Cystathionine + Succinate (R03260, EC 2.5.1.48). Catalysed by cystathionine gamma-synthase: KPHS_00860.
Step 6: From the product of step 3: L-Homoserine => O-Phospho-L-homoserine. ATP + L-Homoserine <=> ADP + O-Phospho-L-homoserine (R01771, EC 2.7.1.39). Catalysed by homoserine kinase: KPHS_07130.
Step 7: O-Phospho-L-homoserine => L-Cystathionine. Reaction R13363. No gene is listed for this step.
Step 8: L-Cystathionine => L-Homocysteine. L-Cystathionine + H2O <=> L-Homocysteine + Ammonia + Pyruvate (R01286, EC 4.4.1.13). Catalysed by cysteine-S-conjugate beta-lyase: KPHS_45550; cysteine-S-conjugate beta-lyase: KPHS_24150.
Step 9: L-Homocysteine => L-Methionine. 5-Methyltetrahydrofolate + L-Homocysteine <=> Tetrahydrofolate + L-Methionine (R00946, EC 2.1.1.13). Catalysed by 5-methyltetrahydrofolate--homocysteine methyltransferase: KPHS_02330. Alternatively: 5-Methyltetrahydropteroyltri-L-glutamate + L-Homocysteine <=> Tetrahydropteroyltri-L-glutamate + L-Methionine (R04405, EC 2.1.1.14). Catalysed by 5-methyltetrahydropteroyltriglutamate--homocysteine methyltransferase: KPHS_01700, KPHS_31440.

Histidine biosynthesis, PRPP => histidine (module M00026, complete in this genome):
Step 1: 5-Phospho-alpha-D-ribose 1-diphosphate => 1-(5-Phospho-D-ribosyl)-ATP. 1-(5-Phospho-D-ribosyl)-ATP + Diphosphate <=> ATP + 5-Phospho-alpha-D-ribose 1-diphosphate (R01071, EC 2.4.2.17). Catalysed by ATP phosphoribosyltransferase: KPHS_35360.
Step 2: 1-(5-Phospho-D-ribosyl)-ATP => Phosphoribosyl-AMP. 1-(5-Phospho-D-ribosyl)-ATP + H2O <=> Phosphoribosyl-AMP + Diphosphate (R04035, EC 3.6.1.31). Catalysed by phosphoribosyl-AMP cyclohydrolase / phosphoribosyl-ATP pyrophosphohydrolase: KPHS_35430.
Step 3: Phosphoribosyl-AMP => 5-(5-Phospho-D-ribosylaminoformimino)-1-(5-phosphoribosyl)-imidazole-4-carboxamide. Phosphoribosyl-AMP + H2O <=> 5-(5-Phospho-D-ribosylaminoformimino)-1-(5-phosphoribosyl)-imidazole-4-carboxamide (R04037, EC 3.5.4.19). Catalysed by phosphoribosyl-AMP cyclohydrolase / phosphoribosyl-ATP pyrophosphohydrolase: KPHS_35430.
Step 4: 5-(5-Phospho-D-ribosylaminoformimino)-1-(5-phosphoribosyl)-imidazole-4-carboxamide <=> N-(5'-Phospho-D-1'-ribulosylformimino)-5-amino-1-(5''-phospho-D-ribosyl)-4-imidazolecarboxamide (R04640, EC 5.3.1.16). Catalysed by phosphoribosylformimino-5-aminoimidazole carboxamide ribotide isomerase: KPHS_35410.
Step 5: N-(5'-Phospho-D-1'-ribulosylformimino)-5-amino-1-(5''-phospho-D-ribosyl)-4-imidazolecarboxamide => D-erythro-1-(Imidazol-4-yl)glycerol 3-phosphate. N-(5'-Phospho-D-1'-ribulosylformimino)-5-amino-1-(5''-phospho-D-ribosyl)-4-imidazolecarboxamide + L-Glutamine <=> D-erythro-1-(Imidazol-4-yl)glycerol 3-phosphate + 1-(5'-Phosphoribosyl)-5-amino-4-imidazolecarboxamide + L-Glutamate (R04558, EC 4.3.2.10). Catalysed by imidazole glycerol-phosphate synthase subunit HisF: KPHS_35420; imidazole glycerol-phosphate synthase subunit HisH: KPHS_35400.
Step 6: D-erythro-1-(Imidazol-4-yl)glycerol 3-phosphate => 3-(Imidazol-4-yl)-2-oxopropyl phosphate. D-erythro-1-(Imidazol-4-yl)glycerol 3-phosphate <=> 3-(Imidazol-4-yl)-2-oxopropyl phosphate + H2O (R03457, EC 4.2.1.19). Catalysed by imidazoleglycerol-phosphate dehydratase / histidinol-phosphatase: KPHS_35390.
Step 7: 3-(Imidazol-4-yl)-2-oxopropyl phosphate => L-Histidinol phosphate. L-Histidinol phosphate + 2-Oxoglutarate <=> 3-(Imidazol-4-yl)-2-oxopropyl phosphate + L-Glutamate (R03243, EC 2.6.1.9). Catalysed by histidinol-phosphate aminotransferase: KPHS_35380.
Step 8: L-Histidinol phosphate => L-Histidinol. L-Histidinol phosphate + H2O <=> L-Histidinol + Orthophosphate (R03013, EC 3.1.3.15). Catalysed by imidazoleglycerol-phosphate dehydratase / histidinol-phosphatase: KPHS_35390.
Step 9: L-Histidinol => L-Histidinal. L-Histidinol + NAD+ <=> L-Histidinal + NADH + H+ (R03012, EC 1.1.1.23). Catalysed by histidinol dehydrogenase: KPHS_35370.
Step 10: L-Histidinal => L-Histidine. L-Histidinal + H2O + NAD+ <=> L-Histidine + NADH + H+ (R01163, EC 1.1.1.23). Catalysed by histidinol dehydrogenase: KPHS_35370.

Shikimate pathway, phosphoenolpyruvate + erythrose-4P => chorismate (module M00022, complete in this genome):
Step 1: Phosphoenolpyruvate + D-Erythrose 4-phosphate => 2-Dehydro-3-deoxy-D-arabino-heptonate 7-phosphate. Phosphoenolpyruvate + D-Erythrose 4-phosphate + H2O <=> 2-Dehydro-3-deoxy-D-arabino-heptonate 7-phosphate + Orthophosphate (R01826, EC 2.5.1.54). Catalysed by 3-deoxy-7-phosphoheptulonate synthase: KPHS_15900, KPHS_31550, KPHS_39930.
Step 2: 2-Dehydro-3-deoxy-D-arabino-heptonate 7-phosphate => 3-Dehydroquinate. 2-Dehydro-3-deoxy-D-arabino-heptonate 7-phosphate <=> 3-Dehydroquinate + Orthophosphate (R03083, EC 4.2.3.4). Catalysed by 3-dehydroquinate synthase: KPHS_49120.
Step 3: 3-Dehydroquinate => 3-Dehydroshikimate. 3-Dehydroquinate <=> 3-Dehydroshikimate + H2O (R03084, EC 4.2.1.10). Catalysed by 3-dehydroquinate dehydratase I: KPHS_07880; 3-dehydroquinate dehydratase II: KPHS_47950.
Step 4: 3-Dehydroshikimate => Shikimate. Shikimate + NADP+ <=> 3-Dehydroshikimate + NADPH + H+ (R02413, EC 1.1.1.25). Catalysed by shikimate dehydrogenase: KPHS_02350, KPHS_48310.
Step 5: Shikimate => Shikimate 3-phosphate. ATP + Shikimate <=> ADP + Shikimate 3-phosphate (R02412, EC 2.7.1.71). Catalysed by shikimate kinase: KPHS_10700, KPHS_49130.
Step 6: Shikimate 3-phosphate => 5-O-(1-Carboxyvinyl)-3-phosphoshikimate. Phosphoenolpyruvate + Shikimate 3-phosphate <=> Orthophosphate + 5-O-(1-Carboxyvinyl)-3-phosphoshikimate (R03460, EC 2.5.1.19). Catalysed by 3-phosphoshikimate 1-carboxyvinyltransferase: KPHS_18160.
Step 7: 5-O-(1-Carboxyvinyl)-3-phosphoshikimate => Chorismate. 5-O-(1-Carboxyvinyl)-3-phosphoshikimate <=> Chorismate + Orthophosphate (R01714, EC 4.2.3.5). Catalysed by chorismate synthase: KPHS_37880.

Tryptophan biosynthesis, chorismate => tryptophan (module M00023, complete in this genome):
Step 1: Chorismate => Anthranilate. Chorismate + Ammonia <=> Anthranilate + Pyruvate + H2O (R00985, EC 4.1.3.27). Catalysed by anthranilate synthase component I: KPHS_21630; anthranilate synthase/phosphoribosyltransferase: KPHS_21620. Alternatively: Chorismate + L-Glutamine <=> Anthranilate + Pyruvate + L-Glutamate (R00986, EC 4.1.3.27). Catalysed by anthranilate synthase component I: KPHS_21630; anthranilate synthase/phosphoribosyltransferase: KPHS_21620.
Step 2: Anthranilate => N-(5-Phospho-D-ribosyl)anthranilate. N-(5-Phospho-D-ribosyl)anthranilate + Diphosphate <=> Anthranilate + 5-Phospho-alpha-D-ribose 1-diphosphate (R01073, EC 2.4.2.18). Catalysed by anthranilate synthase/phosphoribosyltransferase: KPHS_21620.
Step 3: N-(5-Phospho-D-ribosyl)anthranilate <=> 1-(2-Carboxyphenylamino)-1-deoxy-D-ribulose 5-phosphate (R03509, EC 5.3.1.24). Catalysed by indole-3-glycerol phosphate synthase / phosphoribosylanthranilate isomerase: KPHS_21610.
Step 4: 1-(2-Carboxyphenylamino)-1-deoxy-D-ribulose 5-phosphate => Indoleglycerol phosphate. 1-(2-Carboxyphenylamino)-1-deoxy-D-ribulose 5-phosphate <=> Indoleglycerol phosphate + CO2 + H2O (R03508, EC 4.1.1.48). Catalysed by indole-3-glycerol phosphate synthase / phosphoribosylanthranilate isomerase: KPHS_21610.
Step 5: Indoleglycerol phosphate => L-Tryptophan. L-Serine + Indoleglycerol phosphate <=> L-Tryptophan + D-Glyceraldehyde 3-phosphate + H2O (R02722, EC 4.2.1.20). Catalysed by tryptophan synthase alpha chain: KPHS_21590; tryptophan synthase beta chain: KPHS_21600.

Glycolysis, core module involving three-carbon compounds (module M00002, complete in this genome):
Step 1: Glycerone phosphate <=> D-Glyceraldehyde 3-phosphate. D-Glyceraldehyde 3-phosphate <=> Glycerone phosphate (R01015, EC 5.3.1.1). Catalysed by triosephosphate isomerase (TIM): KPHS_51710.
Step 2: D-Glyceraldehyde 3-phosphate <=> 3-Phospho-D-glyceroyl phosphate. D-Glyceraldehyde 3-phosphate + Orthophosphate + NAD+ <=> 3-Phospho-D-glyceroyl phosphate + NADH + H+ (R01061, EC 1.2.1.12). Catalysed by glyceraldehyde 3-phosphate dehydrogenase (phosphorylating): KPHS_20800, KPHS_24060, KPHS_26520.
Step 3: 3-Phospho-D-glyceroyl phosphate <=> 3-Phospho-D-glycerate. ATP + 3-Phospho-D-glycerate <=> ADP + 3-Phospho-D-glyceroyl phosphate (R01512, EC 2.7.2.3). Catalysed by phosphoglycerate kinase: KPHS_44210.
Step 4: 3-Phospho-D-glycerate <=> 2-Phospho-D-glycerate. 2-Phospho-D-glycerate <=> 3-Phospho-D-glycerate (R01518, EC 5.4.2.11, 5.4.2.12). Catalysed by 2,3-bisphosphoglycerate-dependent phosphoglycerate mutase: KPHS_15910; 2,3-bisphosphoglycerate-independent phosphoglycerate mutase: KPHS_51160; 2,3-bisphosphoglycerate-dependent phosphoglycerate mutase: KPHS_07030.
Step 5: 2-Phospho-D-glycerate <=> Phosphoenolpyruvate. 2-Phospho-D-glycerate <=> Phosphoenolpyruvate + H2O (R00658, EC 4.2.1.11). Catalysed by enolase 1/2/3: KPHS_42000.
Step 6: Phosphoenolpyruvate => Pyruvate. ATP + Pyruvate <=> ADP + Phosphoenolpyruvate (R00200, EC 2.7.1.40). Catalysed by pyruvate kinase: KPHS_31180, KPHS_33900.

Ornithine biosynthesis, glutamate => ornithine (module M00028, complete in this genome):
Step 1: L-Glutamate => N-Acetyl-L-glutamate. Acetyl-CoA + L-Glutamate <=> CoA + N-Acetyl-L-glutamate (R00259, EC 2.3.1.1). Catalysed by amino-acid N-acetyltransferase: KPHS_42890.
Step 2: N-Acetyl-L-glutamate => N-Acetyl-L-glutamate 5-phosphate. ATP + N-Acetyl-L-glutamate <=> ADP + N-Acetyl-L-glutamate 5-phosphate (R02649, EC 2.7.2.8). Catalysed by acetylglutamate kinase: KPHS_01010.
Step 3: N-Acetyl-L-glutamate 5-phosphate => N-Acetyl-L-glutamate 5-semialdehyde. N-Acetyl-L-glutamate 5-semialdehyde + Orthophosphate + NADP+ <=> N-Acetyl-L-glutamate 5-phosphate + NADPH + H+ (R03443, EC 1.2.1.38). Catalysed by N-acetyl-gamma-glutamyl-phosphate reductase: KPHS_01000.
Step 4: N-Acetyl-L-glutamate 5-semialdehyde => N-Acetylornithine. N-Acetylornithine + 2-Oxoglutarate <=> N-Acetyl-L-glutamate 5-semialdehyde + L-Glutamate (R02283, EC 2.6.1.11). Catalysed by acetylornithine/N-succinyldiaminopimelate aminotransferase: KPHS_48960.
Step 5: N-Acetylornithine => L-Ornithine. N-Acetylornithine + H2O <=> Acetate + L-Ornithine (R00669, EC 3.5.1.16). Catalysed by acetylornithine deacetylase: KPHS_00990.

Pentose phosphate pathway, non-oxidative phase, fructose-6P => ribose-5P (module M00007, complete in this genome):
Step 1: D-Fructose 6-phosphate + D-Glyceraldehyde 3-phosphate <=> D-Erythrose 4-phosphate + D-Xylulose 5-phosphate (R01067, EC 2.2.1.1). Catalysed by transketolase: KPHS_14340, KPHS_14350, KPHS_16570, KPHS_16590, KPHS_38690, KPHS_44230.
Step 2: D-Erythrose 4-phosphate + D-Fructose 6-phosphate <=> Sedoheptulose 7-phosphate + D-Glyceraldehyde 3-phosphate. Sedoheptulose 7-phosphate + D-Glyceraldehyde 3-phosphate <=> D-Erythrose 4-phosphate + D-Fructose 6-phosphate (R08575, EC 2.2.1.2). Catalysed by transaldolase: KPHS_07180, KPHS_38680.
Step 3: Sedoheptulose 7-phosphate + D-Glyceraldehyde 3-phosphate <=> D-Ribose 5-phosphate + D-Xylulose 5-phosphate (R01641, EC 2.2.1.1). Catalysed by transketolase: KPHS_14340, KPHS_14350, KPHS_16570, KPHS_16590, KPHS_38690, KPHS_44230.
Step 4: D-Xylulose 5-phosphate <=> D-Ribulose 5-phosphate. D-Ribulose 5-phosphate <=> D-Xylulose 5-phosphate (R01529, EC 5.1.3.1). Catalysed by ribulose-phosphate 3-epimerase: KPHS_49090.
Step 5: D-Ribulose 5-phosphate <=> D-Ribose 5-phosphate. D-Ribose 5-phosphate <=> D-Ribulose 5-phosphate (R01056, EC 5.3.1.6). Catalysed by ribose 5-phosphate isomerase A: KPHS_44140.

Serine biosynthesis, glycerate-3P => serine (module M00020, complete in this genome):
Step 1: 3-Phospho-D-glycerate <=> 3-Phosphonooxypyruvate. 3-Phospho-D-glycerate + NAD+ <=> 3-Phosphonooxypyruvate + NADH + H+ (R01513, EC 1.1.1.95). Catalysed by D-3-phosphoglycerate dehydrogenase / 2-oxoglutarate reductase: KPHS_09890, KPHS_14740, KPHS_44120.
Step 2: 3-Phosphonooxypyruvate <=> O-Phospho-L-serine. O-Phospho-L-serine + 2-Oxoglutarate <=> 3-Phosphonooxypyruvate + L-Glutamate (R04173, EC 2.6.1.52). Catalysed by phosphoserine aminotransferase: KPHS_18150.
Step 3: O-Phospho-L-serine => L-Serine. O-Phospho-L-serine + H2O <=> L-Serine + Orthophosphate (R00582, EC 3.1.3.3). Catalysed by phosphoserine phosphatase: KPHS_06960.

Phenylalanine biosynthesis, chorismate => phenylpyruvate => phenylalanine (module M00024, complete in this genome):
Step 1: Chorismate <=> Prephenate (R01715, EC 5.4.99.5). Catalysed by chorismate mutase / prephenate dehydratase: KPHS_39900; chorismate mutase / prephenate dehydrogenase: KPHS_39920.
Step 2: Prephenate => Phenylpyruvate. Prephenate <=> Phenylpyruvate + H2O + CO2 (R01373, EC 4.2.1.51). Catalysed by chorismate mutase / prephenate dehydratase: KPHS_39900.
Step 3: Phenylpyruvate => L-Phenylalanine. L-Phenylalanine + 2-Oxoglutarate <=> Phenylpyruvate + L-Glutamate (R00694, EC 2.6.1.1, 2.6.1.57, 2.6.1.9). Catalysed by aspartate aminotransferase: KPHS_18360; histidinol-phosphate aminotransferase: KPHS_35380; aromatic-amino-acid transaminase: KPHS_02780, KPHS_23390.

Tyrosine biosynthesis, chorismate => HPP => tyrosine (module M00025, complete in this genome):
Step 1: Chorismate => Prephenate. Reaction R01715 (KPHS_39900, KPHS_39920), as in step 1 of module M00024.
Step 2: Prephenate => 3-(4-Hydroxyphenyl)pyruvate. Prephenate + NAD+ <=> 3-(4-Hydroxyphenyl)pyruvate + CO2 + NADH + H+ (R01728, EC 1.3.1.12). Catalysed by chorismate mutase / prephenate dehydrogenase: KPHS_39920.
Step 3: 3-(4-Hydroxyphenyl)pyruvate => L-Tyrosine. L-Tyrosine + 2-Oxoglutarate <=> 3-(4-Hydroxyphenyl)pyruvate + L-Glutamate (R00734, EC 2.6.1.1, 2.6.1.57, 2.6.1.9). Catalysed by aspartate aminotransferase: KPHS_18360; histidinol-phosphate aminotransferase: KPHS_35380; aromatic-amino-acid transaminase: KPHS_02780, KPHS_23390.

Citrate cycle, first carbon oxidation, oxaloacetate => 2-oxoglutarate (module M00010, complete in this genome):
Step 1: Oxaloacetate + Acetyl-CoA => Citrate. Citrate + CoA <=> Acetyl-CoA + H2O + Oxaloacetate (R00351, EC 2.3.3.1). Catalysed by citrate synthase: KPHS_12970, KPHS_15630.
Step 2: Citrate => Isocitrate. Citrate <=> cis-Aconitate + H2O (R01325, EC 4.2.1.3). Catalysed by aconitate hydratase: KPHS_21790; aconitate hydratase 2 / 2-methylisocitrate dehydratase: KPHS_08450. Then: Isocitrate <=> cis-Aconitate + H2O (R01900, EC 4.2.1.3). Catalysed by aconitate hydratase: KPHS_21790; aconitate hydratase 2 / 2-methylisocitrate dehydratase: KPHS_08450. Alternatively: Citrate <=> Isocitrate (R01324, EC 4.2.1.3). Catalysed by aconitate hydratase: KPHS_21790; aconitate hydratase 2 / 2-methylisocitrate dehydratase: KPHS_08450.
Step 3: Isocitrate => 2-Oxoglutarate. Isocitrate + NADP+ <=> Oxalosuccinate + NADPH + H+ (R01899, EC 1.1.1.42). Catalysed by isocitrate dehydrogenase: KPHS_20210. Then: Oxalosuccinate <=> 2-Oxoglutarate + CO2 (R00268, EC 1.1.1.42). Catalysed by isocitrate dehydrogenase: KPHS_20210. Alternatively: Isocitrate + NADP+ <=> 2-Oxoglutarate + CO2 + NADPH + H+ (R00267, EC 1.1.1.42). Catalysed by isocitrate dehydrogenase: KPHS_20210.

Proline biosynthesis, glutamate => proline (module M00015, complete in this genome):
Step 1: L-Glutamate => L-Glutamyl 5-phosphate. ATP + L-Glutamate <=> ADP + L-Glutamyl 5-phosphate (R00239, EC 2.7.2.11). Catalysed by glutamate 5-kinase: KPHS_10150.
Step 2: L-Glutamyl 5-phosphate => L-Glutamate 5-semialdehyde. L-Glutamate 5-semialdehyde + Orthophosphate + NADP+ <=> L-Glutamyl 5-phosphate + NADPH + H+ (R03313, EC 1.2.1.41). Catalysed by glutamate-5-semialdehyde dehydrogenase: KPHS_10140.
Step 3: L-Glutamate 5-semialdehyde => (S)-1-Pyrroline-5-carboxylate. L-Glutamate 5-semialdehyde <=> (S)-1-Pyrroline-5-carboxylate + H2O (R03314). Non-enzymatic.
Step 4: (S)-1-Pyrroline-5-carboxylate => L-Proline. L-Proline + NADP+ <=> (S)-1-Pyrroline-5-carboxylate + NADPH + H+ (R01251, EC 1.5.1.2). Catalysed by pyrroline-5-carboxylate reductase: KPHS_10670.

Arginine biosynthesis, ornithine => arginine (module M00844, complete in this genome):
Step 1: Carbamoyl phosphate + L-Ornithine => L-Citrulline. Carbamoyl phosphate + L-Ornithine <=> Orthophosphate + L-Citrulline (R01398, EC 2.1.3.3). Catalysed by ornithine carbamoyltransferase: KPHS_05120.
Step 2: L-Citrulline + L-Aspartate => N-(L-Arginino)succinate. ATP + L-Citrulline + L-Aspartate <=> AMP + Diphosphate + N-(L-Arginino)succinate (R01954, EC 6.3.4.5). Catalysed by argininosuccinate synthase: KPHS_47190.
Step 3: N-(L-Arginino)succinate => L-Arginine + Fumarate. N-(L-Arginino)succinate <=> Fumarate + L-Arginine (R01086, EC 4.3.2.1). Catalysed by argininosuccinate lyase: KPHS_01020.

Cysteine biosynthesis, serine => cysteine (module M00021, complete in this genome):
Step 1: L-Serine => O-Acetyl-L-serine. L-Serine + Acetyl-CoA <=> O-Acetyl-L-serine + CoA (R00586, EC 2.3.1.30). Catalysed by serine O-acetyltransferase: KPHS_51110.
Step 2: O-Acetyl-L-serine + Hydrogen sulfide => L-Cysteine. O-Acetyl-L-serine + Hydrogen sulfide <=> L-Cysteine + Acetate (R00897, EC 2.5.1.47). Catalysed by cysteine synthase: KPHS_38280.

Cysteine biosynthesis, homocysteine + serine => cysteine (module M00338, complete in this genome):
Step 1: L-Serine + L-Homocysteine => L-Cystathionine. L-Serine + L-Homocysteine <=> L-Cystathionine + H2O (R01290, EC 4.2.1.22). Catalysed by cystathionine beta-synthase: KPHS_45360.
Step 2: L-Cystathionine => L-Cysteine. L-Cystathionine + H2O <=> L-Cysteine + Ammonia + 2-Oxobutanoate (R01001, EC 4.4.1.1). Catalysed by cystathionine gamma-lyase: KPHS_45370.

Cysteine biosynthesis, methionine => cysteine (module M00609, partly present):
Step 1: L-Methionine => S-Adenosyl-L-methionine. Orthophosphate + Diphosphate + S-Adenosyl-L-methionine <=> ATP + L-Methionine + H2O (R00177, EC 2.5.1.6). Catalysed by S-adenosylmethionine synthetase: KPHS_44440.
Step 2: S-Adenosyl-L-methionine => S-Adenosyl-L-homocysteine. Reaction R10404. No gene is listed for this step.
Step 3: S-Adenosyl-L-homocysteine => S-Ribosyl-L-homocysteine. S-Adenosyl-L-homocysteine + H2O <=> S-Ribosyl-L-homocysteine + Adenine (R00194, EC 3.2.2.9). Catalysed by adenosylhomocysteine nucleosidase: KPHS_09080.
Step 4: S-Ribosyl-L-homocysteine => L-Homocysteine. S-Ribosyl-L-homocysteine <=> (S)-4,5-Dihydroxypentane-2,3-dione + L-Homocysteine (R01291, EC 4.4.1.21). Catalysed by S-ribosylhomocysteine lyase: KPHS_40930.
Step 5: L-Homocysteine => L-Cystathionine. Reaction R10305. No gene is listed for this step.
Step 6: L-Cystathionine => L-Cysteine. Reaction R01001 (KPHS_45370), as in step 2 of module M00338.

Isoleucine biosynthesis, pyruvate => 2-oxobutanoate (module M00535, partly present):
Step 1: Pyruvate => (R)-2-Methylmalate. Reaction R07399. No gene is listed for this step.
Step 2: (R)-2-Methylmalate => 2-Methylmaleate. (R)-2-Methylmalate <=> 2-Methylmaleate + H2O (R03896, EC 4.2.1.35). Catalysed by 3-isopropylmalate/(R)-2-methylmalate dehydratase large subunit: KPHS_07930; 3-isopropylmalate/(R)-2-methylmalate dehydratase small subunit: KPHS_07920.
Step 3: 2-Methylmaleate => D-erythro-3-Methylmalate. 2-Methylmaleate + H2O <=> D-erythro-3-Methylmalate (R03898, EC 4.2.1.35). Catalysed by 3-isopropylmalate/(R)-2-methylmalate dehydratase large subunit: KPHS_07930; 3-isopropylmalate/(R)-2-methylmalate dehydratase small subunit: KPHS_07920.
Step 4: D-erythro-3-Methylmalate => 2-Oxobutanoate. 2-Oxobutanoate + CO2 + NADH + H+ <=> D-erythro-3-Methylmalate + NAD+ (R00994, EC 1.1.1.85). Catalysed by 3-isopropylmalate dehydrogenase: KPHS_07940.

Formaldehyde assimilation, ribulose monophosphate pathway (module M00345, partly present):
Step 1: D-Ribulose 5-phosphate + Formaldehyde <=> D-arabino-Hex-3-ulose 6-phosphate. Reaction R05338. No gene is listed for this step.
Step 2: D-arabino-Hex-3-ulose 6-phosphate <=> D-Fructose 6-phosphate. Reaction R05339. No gene is listed for this step.
Step 3: D-Fructose 6-phosphate <=> D-Fructose 1,6-bisphosphate. ATP + D-Fructose 6-phosphate <=> ADP + D-Fructose 1,6-bisphosphate (R00756, EC 2.7.1.11). Catalysed by 6-phosphofructokinase 1: KPHS_00440, KPHS_00750; 6-phosphofructokinase 2: KPHS_31750.
Step 4: D-Fructose 1,6-bisphosphate <=> D-Glyceraldehyde 3-phosphate. D-Fructose 1,6-bisphosphate <=> Glycerone phosphate + D-Glyceraldehyde 3-phosphate (R01068, EC 4.1.2.13). Catalysed by fructose-bisphosphate aldolase, class II: KPHS_00470, KPHS_10870, KPHS_44200; fructose-bisphosphate aldolase, class I: KPHS_36090.

Further reactions:
  N-Acetyl-L-citrulline => L-Citrulline. N-Acetyl-L-citrulline + H2O <=> Acetate + L-Citrulline (R09107, EC 3.5.1.16). Catalysed by acetylornithine deacetylase: KPHS_00990.
  L-Threonine => 2-Oxobutanoate. L-Threonine <=> 2-Oxobutanoate + Ammonia (R00996, EC 4.3.1.19). Catalysed by threonine dehydratase: KPHS_01180, KPHS_33020.
  O-Phospho-L-homoserine => L-Threonine. O-Phospho-L-homoserine + H2O <=> L-Threonine + Orthophosphate (R01466, EC 4.2.3.1). Catalysed by threonine synthase: KPHS_07140.
  Prephenate => L-Arogenate. Oxaloacetate + L-Arogenate <=> L-Aspartate + Prephenate (R01731, EC 2.6.1.57). Catalysed by aromatic-amino-acid transaminase: KPHS_02780, KPHS_23390.
  L-Arogenate => L-Phenylalanine. L-Arogenate <=> L-Phenylalanine + H2O + CO2 (R00691, EC 4.2.1.51). Catalysed by chorismate mutase / prephenate dehydratase: KPHS_39900.
  D-Ribose 5-phosphate => 5-Phospho-alpha-D-ribose 1-diphosphate. ATP + D-Ribose 5-phosphate <=> AMP + 5-Phospho-alpha-D-ribose 1-diphosphate (R01049, EC 2.7.6.1). Catalysed by ribose-phosphate pyrophosphokinase: KPHS_32370.
  L-Aspartate 4-semialdehyde => L-2,4-Diaminobutanoate. L-Glutamate + L-Aspartate 4-semialdehyde <=> 2-Oxoglutarate + L-2,4-Diaminobutanoate (R06977, EC 2.6.1.76). Catalysed by diaminobutyrate-2-oxoglutarate transaminase: KPHS_27560.
  3-Methyl-2-oxobutanoic acid => alpha-Isopropylmalate. alpha-Isopropylmalate + CoA <=> Acetyl-CoA + 3-Methyl-2-oxobutanoic acid + H2O (R01213, EC 2.3.3.13). Catalysed by 2-isopropylmalate synthase: KPHS_07950, KPHS_40910.
  alpha-Isopropylmalate => (2R,3S)-3-Isopropylmalate. (2R,3S)-3-Isopropylmalate <=> alpha-Isopropylmalate (R10170, EC 4.2.1.33). Catalysed by 3-isopropylmalate/(R)-2-methylmalate dehydratase large subunit: KPHS_07930; 3-isopropylmalate/(R)-2-methylmalate dehydratase small subunit: KPHS_07920.
  (2R,3S)-3-Isopropylmalate => 4-Methyl-2-oxopentanoate. (2R,3S)-3-Isopropylmalate + NAD+ <=> 4-Methyl-2-oxopentanoate + CO2 + NADH + H+ (R10052, EC 1.1.1.85). Catalysed by 3-isopropylmalate dehydrogenase: KPHS_07940.
  L-Aspartate <=> Oxaloacetate. L-Aspartate + 2-Oxoglutarate <=> Oxaloacetate + L-Glutamate (R00355, EC 2.6.1.1). Catalysed by aspartate aminotransferase: KPHS_18360.
  L-Aspartate => L-Asparagine. ATP + L-Aspartate + Ammonia <=> AMP + Diphosphate + L-Asparagine (R00483, EC 6.3.1.1). Catalysed by aspartate--ammonia ligase: KPHS_00030.
  L-Aspartate => L-Asparagine. ATP + L-Aspartate + L-Glutamine + H2O <=> AMP + Diphosphate + L-Asparagine + L-Glutamate (R00578, EC 6.3.5.4). Catalysed by asparagine synthase (glutamine-hydrolysing): KPHS_15280.
  L-Glutamate => L-Glutamine. ATP + L-Glutamate + Ammonia <=> ADP + Orthophosphate + L-Glutamine (R00253, EC 6.3.1.2). Catalysed by glutamine synthetase: KPHS_00270.
  L-Glutamine => L-Glutamate. 2 L-Glutamate + NADP+ <=> L-Glutamine + 2-Oxoglutarate + NADPH + H+ (R00114, EC 1.4.1.13). Catalysed by glutamate synthase (NADPH) large chain: KPHS_47640; glutamate synthase (NADPH) small chain: KPHS_47650.
  L-Threonine <=> Glycine. L-Threonine <=> Glycine + Acetaldehyde (R00751, EC 4.1.2.48). Catalysed by threonine aldolase: KPHS_17800.
  Glycine <=> L-Serine. 5,10-Methylenetetrahydrofolate + Glycine + H2O <=> Tetrahydrofolate + L-Serine (R00945, EC 2.1.2.1). Catalysed by glycine hydroxymethyltransferase: KPHS_39470.
  L-Serine => Pyruvate. L-Serine <=> Pyruvate + Ammonia (R00220, EC 4.3.1.17, 4.3.1.19). Catalysed by L-serine dehydratase: KPHS_33430, KPHS_42170; threonine dehydratase: KPHS_01180, KPHS_33020.
  2-Oxoglutarate <=> L-Glutamate. L-Alanine + 2-Oxoglutarate <=> Pyruvate + L-Glutamate (R00258, EC 2.6.1.2). Catalysed by alanine-synthesizing transaminase: KPHS_37480.
  (S)-1-Pyrroline-5-carboxylate => L-Proline. L-Proline + NAD+ <=> (S)-1-Pyrroline-5-carboxylate + NADH + H+ (R01248, EC 1.5.1.2). Catalysed by pyrroline-5-carboxylate reductase: KPHS_10670.
  O-Phospho-L-serine => L-Cysteine. O-Phospho-L-serine + Hydrogen sulfide <=> L-Cysteine + Orthophosphate (R07274, EC 2.5.1.47). Catalysed by cysteine synthase: KPHS_38280.
  O-Acetyl-L-serine => S-Sulfo-L-cysteine. O-Acetyl-L-serine + Thiosulfate <=> S-Sulfo-L-cysteine + Acetate (R03132, EC 2.5.1.144). Catalysed by S-sulfo-L-cysteine synthase (O-acetyl-L-serine-dependent): KPHS_38370.
  L-Histidinol => L-Histidine. L-Histidinol + 2 NAD+ + H2O <=> L-Histidine + 2 NADH + 2 H+ (R01158, EC 1.1.1.23). Catalysed by histidinol dehydrogenase: KPHS_35370.
  L-Leucine <=> 4-Methyl-2-oxopentanoate. L-Leucine + 2-Oxoglutarate <=> 4-Methyl-2-oxopentanoate + L-Glutamate (R01090, EC 2.6.1.42). Catalysed by branched-chain amino acid aminotransferase: KPHS_01160.

Other genes on the map:
  KPHS_11510: putative cysteine synthase/cystathionine beta-synthase [K28981; EC 4.4.1.28]

Modules complete in this genome:
  Valine/isoleucine biosynthesis, pyruvate => valine / 2-oxobutanoate => isoleucine (M00019)
  Serine biosynthesis, glycerate-3P => serine (M00020)
  Cysteine biosynthesis, serine => cysteine (M00021)
  Shikimate pathway, phosphoenolpyruvate + erythrose-4P => chorismate (M00022)
  Tryptophan biosynthesis, chorismate => tryptophan (M00023)
  Phenylalanine biosynthesis, chorismate => phenylpyruvate => phenylalanine (M00024)
  Tyrosine biosynthesis, chorismate => HPP => tyrosine (M00025)
  Histidine biosynthesis, PRPP => histidine (M00026)
  Ornithine biosynthesis, glutamate => ornithine (M00028)
  Cysteine biosynthesis, homocysteine + serine => cysteine (M00338)
  Citrate cycle, first carbon oxidation, oxaloacetate => 2-oxoglutarate (M00010)
  Glycolysis, core module involving three-carbon compounds (M00002)
  PRPP biosynthesis, ribose-5P => PRPP (M00005)
  Pentose phosphate pathway, non-oxidative phase, fructose-6P => ribose-5P (M00007)
  Proline biosynthesis, glutamate => proline (M00015)
  Lysine biosynthesis, succinyl-DAP pathway, aspartate => lysine (M00016)
  Methionine biosynthesis, aspartate => homoserine => methionine (M00017)
  Threonine biosynthesis, aspartate => homoserine => threonine (M00018)
  Isoleucine biosynthesis, threonine => 2-oxobutanoate => isoleucine (M00570)
  Leucine biosynthesis, 2-oxoisovalerate => 2-oxoisocaproate (M00432)
  Arginine biosynthesis, ornithine => arginine (M00844)
